One subsystem of HOP62 (SysBioChalmers/EnzymeConstrained_humanModels), a genome-scale metabolic model of Homo sapiens: 10 reactions and 8 genes.

1. HMR_8275, EC 2.4.1.206
   LacCer pool + UDP-N-acetylglucosamine → H+ + lc3Cer + UDP  (Golgi apparatus)
   Genes: B3GNT5

2. HMR_8276, EC 2.4.1.-
   lc3Cer + UDP-galactose → H+ + lc4Cer + UDP  (Golgi apparatus)
   Genes: B3GALT5

3. HMR_8318, EC 2.4.99.6
   CMP-N-acetylneuraminate + lc4Cer → acngalacglcgalgluside heparan sulfate + CMP + H+  (Golgi apparatus)
   Genes: ST3GAL4 or ST3GAL3

4. HMR_8277, EC 2.4.1.-
   lc3Cer + UDP-galactose → H+ + lactoneotetraosylceramide + UDP  (Golgi apparatus)
   Genes: B3GNT3

5. HMR_8278, EC 2.4.1.-
   lactoneotetraosylceramide + UDP-N-acetylglucosamine → H+ + nLc5Cer + UDP  (Golgi apparatus)
   Genes: B3GNT2

6. UDP-GlcNac:Betagal Beta-1, 3-N-Acetylglucosaminyltransferase 3, Golgi Apparatus
   nLc5Cer + UDP-galactose → H+ + nLc6Cer + UDP  (Golgi apparatus)
   Genes: B3GNT3
   Evidence: PMID 10072769

7. HMR_8305
   nLc6Cer + UDP-N-acetylglucosamine → H+ + nLc7Cer + UDP  (Golgi apparatus)
   Genes: B3GNT2

8. HMR_8316, EC 2.4.1.150
   nLc6Cer + UDP-N-acetylglucosamine → G00077 + H+ + UDP  (Golgi apparatus)
   Genes: GCNT2

9. HMR_8337, EC 2.4.99.10
   CMP-N-acetylneuraminate + nLc6Cer → CMP + H+ + VI3NeuAc-nLc6Cer  (Golgi apparatus)
   Genes: ST3GAL6

10. HMR_8325, EC 2.4.99.10
   CMP-N-acetylneuraminate + lactoneotetraosylceramide → CMP + H+ + sialyl-3-paragloboside  (Golgi apparatus)
   Genes: ST3GAL6

Subsystem: Blood group biosynthesis